One subsystem of 1282.4634 (emmamglass/Bacterial_Pathogens_GENRE_Database), a genome-scale metabolic model of Staphylococcus epidermidis: 3 reactions and 7 genes.
The model file names no subsystems; reactions are grouped by the subsystem or pathway that their identifiers have in BiGG, VMH, KEGG or MetaCyc, so a group may be only a fragment of its pathway.
Identifiers like efq:DR75_2149 are KEGG genes, often of other species, which seem to stand in for this genome's matching genes.

reaction | equation | compartment | EC | gene rule | PMID
Retinol Dehydrogenase | Retinol + NAD ⇌ Retinal + NADH + H+ | cytosol | 1.1.1.1, 1.1.1.105 | efq:DR75_2149 or reh:H16_B1699 or ser:SERP1962 or ser:SERP2469 or std:SPPN_10495 or sep:SE0375 | -
Retinol: Nadp+ Oxidoreductase | NADP + Retinol ⇌ NADPH + H+ + Retinal | cytosol | 1.1.1.-, 1.1.1.300 | mtt:Ftrac_2294 | -
rxn11894 | 9-cis-Retinol + NADP ⇌ 9-cis-Retinal + NADPH + H+ | cytosol | 1.1.1.- | mtt:Ftrac_2294 | -

Genes: efq:DR75_2149, reh:H16_B1699, ser:SERP1962, ser:SERP2469, std:SPPN_10495, sep:SE0375, mtt:Ftrac_2294

Subsystem: Retinol metabolism